One subsystem of SRR9206021.asm1 (Gibbons-Lab/2021_microbiome_course_data), a genome-scale metabolic model of an organism or community that the file does not name: 17 reactions and 13 genes.
The model file names no subsystems; reactions are grouped by the subsystem or pathway that their identifiers have in BiGG, VMH, KEGG or MetaCyc, so a group may be only a fragment of its pathway.

- Acetyl-CoA + H2O + 2,3,4,5-Tetrahydrodipicolinate <-> N Acetyl L 2 amino 6 oxopimelate + CoA in the cytosol. Tetrahydrodipicolinate acetyltransferase (EC 2.3.1.-, 2.3.1.89), encoded by k141_101_49 or k141_36_36.
- N Acetyl L 2 amino 6 oxopimelate + L-Glutamate -> N6 Acetyl LL 2 6 diaminopimelate + 2-Oxoglutarate in the cytosol. Acetyl L L diaminopimelate aminotransferase, encoded by k141_37_11.
- N6 Acetyl LL 2 6 diaminopimelate + H2O <-> LL-2,6-Diaminoheptanedioate + Acetate in the cytosol. N6 acetyl LL 2 6 diaminoheptanedioate amidohydrolase, no gene assigned.
- L-Glutamate + 3-(Imidazol-4-yl)-2-oxopropyl phosphate <-> 2-Oxoglutarate + L-Histidinol phosphate in the cytosol. Histidinol phosphate transaminase (EC 2.6.1.9), encoded by k141_76_39.
- (R)-2,3-Dihydroxy-3-methylpentanoate -> R 2 Oxo 3 methylpentanoate + H2O in the cytosol. Dihydroxy acid dehydratase  2 3 dihydroxy 3 methylpentanoate, encoded by k141_136_17.
- H2O + L-Isoleucine + NAD+ <-> R 2 Oxo 3 methylpentanoate + H+ + NADH + Ammonium in the cytosol. Isoleucine dehydrogenase (EC 1.4.1.20, 1.4.1.9), no gene assigned.
- L-Glutamine + 5-[(5-phospho-1-deoxyribulos-1-ylamino)methylideneamino]-1-(5-phosphoribosyl)imidazole-4-carboxamide -> 5-Amino-1-(5-Phospho-D-ribosyl)imidazole-4-carboxamide + D-erythro-1-(Imidazol-4-yl)glycerol 3-phosphate + L-Glutamate + H+ in the cytosol. Imidazole glycerol 3 phosphate synthase (EC 2.4.2.-, 4.1.3.-), encoded by k141_65_25 or (k141_65_25 and k141_65_27).
- 4-Imidazolone-5-propanoate + H2O -> N-Formimidoyl-L-glutamate in the cytosol. Imidazolonepropionase (EC 3.5.2.7), encoded by k141_116_13.
- L Methionine S oxide + Reduced thioredoxin -> H2O + L-Methionine + Oxidized thioredoxin in the cytosol. L methionine S oxide reductase  trdrd (EC 1.8.4.13, 1.8.4.14), encoded by k141_45_22.
- Hydrogen peroxide + L-Methionine -> H2O + L methionine R oxide in the cytosol. L methionine R oxide  H2O2, encoded by k141_45_22.
- L methionine R oxide + Reduced thioredoxin -> H2O + L-Methionine + Oxidized thioredoxin in the cytosol. L methionine R oxide reductase  trdrd, encoded by k141_45_22.
- H2O + 1-(5-Phosphoribosyl)-AMP -> 1-(5-Phosphoribosyl)-5-[(5-phosphoribosylamino)methylideneamino]imidazole-4-carboxamide in the cytosol. Phosphoribosyl AMP cyclohydrolase (EC 3.5.4.19), encoded by k141_65_24.
- H2O + S-Ribosyl-L-homocysteine -> L-Homocysteine + D-Ribose in the cytosol. 5 deoxyribos 5 ylhomocysteinase (EC 4.4.1.21), no gene assigned.
- L-Cysteate + H+ -> CO2 + Taurine in the cytosol. Sulfinoalanine decarboxylase (EC 4.1.1.15, 4.1.1.29), no gene assigned.
- Methanethiol + O-Succinyl-L-homoserine -> H+ + L-Methionine + Succinate in the cytosol. O succinylhomoserine lyase  methanethiol (EC 4.2.99.9), encoded by k141_102_19.
- L-Cysteine + H2O -> Hydrogen sulfide + Ammonium + Pyruvate in the cytosol. Tryptophanase  L cysteine (EC 4.4.1.1, 4.4.1.28, 4.4.1.8), encoded by k141_37_30.
- 2-keto-4-methylthiobutyrate + L-Aspartate -> L-Methionine + Oxaloacetate in the cytosol. 2 keto 4 methylthiobutyrate transamination, encoded by k141_139_11.

Genes: k141_101_49, k141_36_36, k141_37_11, k141_136_17, k141_76_39, k141_65_25, k141_65_27, k141_116_13, k141_45_22, k141_65_24, k141_102_19, k141_37_30, k141_139_11

Subsystem: Amino acids and related molecules